Pathway: Metabolic pathways - Amycolatopsis albispora (part 7 of 9)
KEGG pathway aab01100
Organism: Amycolatopsis albispora (Prokaryotes > Bacteria > Actinomycetota > Amycolatopsis)
Projected from a reference pathway through KEGG orthologs, so not all of it need apply to this organism.

## Further reactions
  Taurine <=> Sulfoacetaldehyde. Taurine + 2-Oxoglutarate <=> Sulfoacetaldehyde + L-Glutamate (R01684, EC 2.6.1.55). Catalysed by taurine---2-oxoglutarate transaminase: A4R43_01745.
  Mercaptopyruvate <=> L-Cysteine. L-Cysteine + 2-Oxoglutarate <=> Mercaptopyruvate + Glutamate (R00896, EC 2.6.1.1). Catalysed by aspartate aminotransferase: A4R43_08220, A4R43_33540.
  Phosphoenolpyruvate <=> Pyruvate. Nucleoside triphosphate + Pyruvate <=> NDP + Phosphoenolpyruvate (R02320, EC 2.7.1.40). Catalysed by pyruvate kinase: A4R43_16295.
  Phosphoenolpyruvate <=> Enolpyruvoyl-2-diphospho-5'-guanosine. Phosphoenolpyruvate + GTP <=> Enolpyruvoyl-2-diphospho-5'-guanosine + Diphosphate (R12646, EC 2.7.7.105). Catalysed by 2-phospho-L-lactate/phosphoenolpyruvate guanylyltransferase: A4R43_19565.
  Enolpyruvoyl-2-diphospho-5'-guanosine <=> Dehydro coenzyme F420-0. Enolpyruvoyl-2-diphospho-5'-guanosine + 7,8-Didemethyl-8-hydroxy-5-deazariboflavin <=> GMP + Dehydro coenzyme F420-0 (R12648, EC 2.7.8.28). Catalysed by LPPG:FO 2-phospho-L-lactate transferase: A4R43_35500.
  Dehydro coenzyme F420-0 <=> Coenzyme F420-0. Coenzyme F420-0 + FMN <=> Dehydro coenzyme F420-0 + Reduced FMN (R12720, EC 1.3.8.17). Catalysed by dehydro coenzyme F420 reductase / coenzyme F420-0:L-glutamate ligase / coenzyme F420-1:gamma-L-glutamate ligase: A4R43_35495.
  Oxaloacetate <=> L-Aspartate. L-Aspartate + H2O + Oxygen <=> Oxaloacetate + Ammonia + Hydrogen peroxide (R00357, EC 1.4.3.16). Catalysed by L-aspartate oxidase: A4R43_17555.
  Glyoxylate <=> Glycolate. Glycolate + NAD+ <=> Glyoxylate + NADH + H+ (R00717, EC 1.1.1.26). Catalysed by glyoxylate reductase: A4R43_19400.
  2-Oxoglutarate <=> Succinyl-CoA. 2-Oxoglutarate + CoA + NAD+ <=> Succinyl-CoA + CO2 + NADH + H+ (R08549, EC 1.2.1.105). Catalysed by dihydrolipoyl dehydrogenase: A4R43_17820, A4R43_18940; multifunctional 2-oxoglutarate metabolism enzyme: kgd.
  D-Glutamate <=> D-Glutamine. D-Glutamine + H2O <=> D-Glutamate + Ammonia (R01579, EC 3.5.1.2). Catalysed by phosphoribosylformylglycinamidine synthase subunit PurQ / glutaminase: A4R43_31850.
  (3S)-Citramalyl-CoA <=> (S)-2-Methylmalate. Succinyl-CoA + (S)-2-Methylmalate <=> Succinate + (3S)-Citramalyl-CoA (R03154, EC 2.8.3.22). Catalysed by itaconate CoA-transferase: A4R43_21195.
  trans,trans-Farnesyl diphosphate <=> (1E,4S,5E,7R)-Germacra-1(10),5-dien-11-ol. trans,trans-Farnesyl diphosphate + H2O <=> (1E,4S,5E,7R)-Germacra-1(10),5-dien-11-ol + Diphosphate (R07647, EC 4.2.3.22). Catalysed by germacradienol/geosmin synthase: A4R43_38405.
  5'-Methylthioadenosine <=> 5'-S-Methyl-5'-thioinosine. 5'-Methylthioadenosine + H2O <=> 5'-S-Methyl-5'-thioinosine + Ammonia (R09660, EC 3.5.4.31). Catalysed by 5-methylthioadenosine/S-adenosylhomocysteine deaminase: A4R43_30905.
  Succinate semialdehyde <=> 2,4-Dihydroxyhept-2-enedioate. Succinate semialdehyde + Pyruvate <=> 2,4-Dihydroxyhept-2-enedioate (R01647, EC 4.1.2.52). Catalysed by 4-hydroxy-2-oxoheptanedioate aldolase: A4R43_04035, A4R43_05710.
  2-Methylpropanoyl-CoA <=> 2-Methylprop-2-enoyl-CoA. 2-Methylpropanoyl-CoA + Acceptor <=> 2-Methylprop-2-enoyl-CoA + Reduced acceptor (R02661, EC 1.3.8.5, 1.3.8.7). Catalysed by acyl-CoA dehydrogenase: A4R43_05215, A4R43_05340, A4R43_08265, A4R43_22870, A4R43_24360, A4R43_25420, A4R43_27970, A4R43_29800, A4R43_35310; short-chain 2-methylacyl-CoA dehydrogenase: A4R43_22915, A4R43_37215.
  2-Methylprop-2-enoyl-CoA <=> (S)-3-Hydroxyisobutyryl-CoA. 2-Methylprop-2-enoyl-CoA + H2O <=> (S)-3-Hydroxyisobutyryl-CoA (R04224, EC 4.2.1.17). Catalysed by enoyl-CoA hydratase: A4R43_20420, A4R43_33245; 3-hydroxyacyl-CoA dehydrogenase / enoyl-CoA hydratase / 3-hydroxybutyryl-CoA epimerase: A4R43_22850.
  (S)-3-Hydroxyisobutyrate <=> (S)-Methylmalonate semialdehyde. (S)-3-Hydroxyisobutyrate + NAD+ <=> (S)-Methylmalonate semialdehyde + NADH + H+ (R05066, EC 1.1.1.31). Catalysed by 3-hydroxyisobutyrate dehydrogenase: A4R43_13345.
  (S)-Methylmalonate semialdehyde <=> Propanoyl-CoA. (S)-Methylmalonate semialdehyde + CoA + NAD+ <=> Propanoyl-CoA + CO2 + NADH + H+ (R00935, EC 1.2.1.27). Catalysed by malonate-semialdehyde dehydrogenase (acetylating) / methylmalonate-semialdehyde dehydrogenase: A4R43_01740, A4R43_39630.
  (S)-Methylmalonate semialdehyde <=> Methylmalonate. (S)-Methylmalonate semialdehyde + NAD+ + H2O <=> Methylmalonate + NADH + H+ (R03869, EC 1.2.1.3). Catalysed by aldehyde dehydrogenase (NAD+): A4R43_07835, A4R43_12650, A4R43_22685, A4R43_29765, A4R43_30060, A4R43_34840.
  (S)-Methylmalonate semialdehyde <=> L-3-Aminoisobutanoate. L-3-Aminoisobutanoate + 2-Oxoglutarate <=> (S)-Methylmalonate semialdehyde + L-Glutamate (R04188, EC 2.6.1.22). Catalysed by 4-aminobutyrate aminotransferase / (S)-3-amino-2-methylpropionate transaminase / 5-aminovalerate transaminase: A4R43_36215.
  2-Methylpropanoyl-CoA <=> [Dihydrolipoyllysine-residue (2-methylpropanoyl)transferase] S-(2-methylpropanoyl)dihydrolipoyllysine. 2-Methylpropanoyl-CoA + Enzyme N6-(dihydrolipoyl)lysine <=> CoA + [Dihydrolipoyllysine-residue (2-methylpropanoyl)transferase] S-(2-methylpropanoyl)dihydrolipoyllysine (R02662, EC 2.3.1.168). Catalysed by 2-oxoisovalerate dehydrogenase E2 component (dihydrolipoyl transacylase): A4R43_31140, A4R43_41645.
  D-Phenylalanine <=> Phenylpyruvate. D-Phenylalanine + H2O + Quinone <=> Phenylpyruvate + Ammonia + Hydroquinone (R01374, EC 1.4.5.1). Catalysed by D-amino-acid dehydrogenase: A4R43_32135.
  Phenylpyruvate <=> 2-Hydroxyphenylacetate. Phenylpyruvate + Oxygen <=> 2-Hydroxyphenylacetate + CO2 (R01372, EC 1.13.11.27). Catalysed by 4-hydroxyphenylpyruvate dioxygenase: A4R43_23700.
  2-Phenylacetamide <=> Phenylacetic acid. 2-Phenylacetamide + H2O <=> Phenylacetic acid + Ammonia (R02540, EC 3.5.1.4). Catalysed by amidase: A4R43_04130, amiE (A4R43_09955), A4R43_11745, A4R43_12500, A4R43_32580.
  L-Phenylalanine <=> 2-Phenylacetamide. L-Phenylalanine + Oxygen <=> 2-Phenylacetamide + CO2 (R00698, EC 1.11.1.21). Catalysed by catalase-peroxidase: A4R43_00875, A4R43_19715.
  Mandelonitrile <=> Prunasin. Prunasin + H2O <=> Mandelonitrile + D-Glucose (R02558, EC 3.2.1.21). Catalysed by beta-glucosidase: A4R43_09430, A4R43_09475, A4R43_24290, A4R43_35125, A4R43_40510; beta-glucosidase: A4R43_02520, A4R43_06450, A4R43_06495, A4R43_10080, A4R43_24285, A4R43_28940.
  Prunasin <=> Amygdalin. Prunasin + D-Glucose <=> Amygdalin + H2O (R02985, EC 3.2.1.21). Catalysed by beta-glucosidase: A4R43_09430, A4R43_09475, A4R43_24290, A4R43_35125, A4R43_40510; beta-glucosidase: A4R43_02520, A4R43_06450, A4R43_06495, A4R43_10080, A4R43_24285, A4R43_28940.
  Isoquercitrin <=> Rutin. Rutin + H2O <=> Isoquercitrin + beta-L-Rhamnose (R13063, EC 3.2.1.40). Catalysed by alpha-L-rhamnosidase: A4R43_03830, A4R43_22605, A4R43_24310.
  Quercetin <=> Isoquercitrin. Isoquercitrin + H2O <=> Quercetin + beta-D-Glucose (R13065, EC 3.2.1.21). Catalysed by beta-glucosidase: A4R43_09430, A4R43_09475, A4R43_24290, A4R43_35125, A4R43_40510; beta-glucosidase: A4R43_02520, A4R43_06450, A4R43_06495, A4R43_10080, A4R43_24285, A4R43_28940.
  Feruloyl-CoA <=> 4-Hydroxy-3-methoxyphenyl-beta-hydroxypropanoyl-CoA. Feruloyl-CoA + H2O <=> 4-Hydroxy-3-methoxyphenyl-beta-hydroxypropanoyl-CoA (R05772, EC 4.1.2.61). Catalysed by feruloyl-CoA hydratase/lyase: A4R43_08645.
  4-Hydroxy-3-methoxyphenyl-beta-hydroxypropanoyl-CoA <=> 4-Hydroxy-3-methoxy-benzaldehyde. 4-Hydroxy-3-methoxyphenyl-beta-hydroxypropanoyl-CoA <=> 4-Hydroxy-3-methoxy-benzaldehyde + Acetyl-CoA (R05773, EC 4.1.2.61). Catalysed by feruloyl-CoA hydratase/lyase: A4R43_08645.
  Ferulate <=> Feruloyl-CoA. Ferulate + CoA + ATP <=> Feruloyl-CoA + Products of ATP breakdown (R05744, EC 6.2.1.34). Catalysed by trans-feruloyl-CoA synthase: A4R43_08640, A4R43_30015.
  4-Coumaryl alcohol <=> p-Hydroxyphenyl lignin (R04007, EC 1.11.1.21). Catalysed by catalase-peroxidase: A4R43_00875, A4R43_19715.
  Coniferyl alcohol <=> Guaiacyl lignin (R02596, EC 1.11.1.21). Catalysed by catalase-peroxidase: A4R43_00875, A4R43_19715.
  Sinapyl alcohol <=> Syringyl lignin (R03919, EC 1.11.1.21). Catalysed by catalase-peroxidase: A4R43_00875, A4R43_19715.
  Itaconate <=> Itaconyl-CoA. ATP + Itaconate + CoA <=> ADP + Orthophosphate + Itaconyl-CoA (R02404, EC 6.2.1.5). Catalysed by succinyl-CoA synthetase alpha subunit: A4R43_05765, A4R43_34470; succinyl-CoA synthetase beta subunit: A4R43_05760, A4R43_34465.
  Itaconate <=> Itaconyl-CoA. Succinyl-CoA + Itaconate <=> Succinate + Itaconyl-CoA (R02407, EC 2.8.3.-). Catalysed by itaconate CoA-transferase: A4R43_21195.
  2-Deoxy-5-keto-D-gluconic acid 6-phosphate <=> 2-Deoxy-5-keto-D-gluconic acid. 2-Deoxy-5-keto-D-gluconic acid + ATP <=> 2-Deoxy-5-keto-D-gluconic acid 6-phosphate + ADP (R05661, EC 2.7.1.92). Catalysed by 5-dehydro-2-deoxygluconokinase: A4R43_19235.
  D-Fructose 6-phosphate <=> D-Fructose 1,6-bisphosphate. Diphosphate + D-Fructose 6-phosphate <=> Orthophosphate + D-Fructose 1,6-bisphosphate (R00764, EC 2.7.1.90). Catalysed by ATP-dependent phosphofructokinase / diphosphate-dependent phosphofructokinase: A4R43_16320.
  D-Ribulose 5-phosphate <=> D-Ribulose. ATP + D-Ribulose <=> ADP + D-Ribulose 5-phosphate (R01526, EC 2.7.1.47). Catalysed by D-ribulokinase: A4R43_26640, A4R43_36865.
  GTP <=> Guanosine 3'-diphosphate 5'-triphosphate. ATP + GTP <=> AMP + Guanosine 3'-diphosphate 5'-triphosphate (R00429, EC 2.7.6.5). Catalysed by GTP diphosphokinase / guanosine-3',5'-bis(diphosphate) 3'-diphosphatase: A4R43_04355.
  Guanosine 3'-diphosphate 5'-triphosphate <=> Guanosine 3',5'-bis(diphosphate). Guanosine 3'-diphosphate 5'-triphosphate + H2O <=> Guanosine 3',5'-bis(diphosphate) + Orthophosphate (R03409, EC 3.6.1.11, 3.6.1.40). Catalysed by exopolyphosphatase / guanosine-5'-triphosphate,3'-diphosphate pyrophosphatase: A4R43_06260, A4R43_23895, A4R43_32800, A4R43_41435.
  Guanosine 3',5'-bis(diphosphate) <=> GDP. Guanosine 3',5'-bis(diphosphate) + H2O <=> GDP + Diphosphate (R00336, EC 3.1.7.2). Catalysed by GTP diphosphokinase / guanosine-3',5'-bis(diphosphate) 3'-diphosphatase: A4R43_04355; guanosine-3',5'-bis(diphosphate) 3'-pyrophosphohydrolase: A4R43_31615.
  GDP <=> GTP. GTP + Pyruvate <=> GDP + Phosphoenolpyruvate (R00430, EC 2.7.1.40). Catalysed by pyruvate kinase: A4R43_16295.
  GTP <=> 3',5'-Cyclic GMP. GTP <=> 3',5'-Cyclic GMP + Diphosphate (R00434, EC 4.6.1.1). Catalysed by adenylate cyclase: A4R43_20590, A4R43_27915.
  Guanine <=> GMP. GMP + Diphosphate <=> Guanine + 5-Phospho-alpha-D-ribose 1-diphosphate (R01229, EC 2.4.2.8). Catalysed by hypoxanthine phosphoribosyltransferase: A4R43_26845.
  Xanthine <=> Xanthosine 5'-phosphate. Xanthosine 5'-phosphate + Diphosphate <=> Xanthine + 5-Phospho-alpha-D-ribose 1-diphosphate (R02142, EC 2.4.2.8). Catalysed by hypoxanthine phosphoribosyltransferase: A4R43_26845.
  Xanthosine 5'-phosphate <=> Xanthosine. Xanthosine 5'-phosphate + H2O <=> Xanthosine + Orthophosphate (R02719, EC 3.1.3.5). Catalysed by 5'-nucleotidase: A4R43_31250; 5'-nucleotidase: A4R43_25895; 5'/3'-nucleotidase: A4R43_05465.
  Xanthosine <=> Xanthine. Xanthosine + Orthophosphate <=> Xanthine + alpha-D-Ribose 1-phosphate (R02297, EC 2.4.2.1). Catalysed by purine-nucleoside phosphorylase: A4R43_34955.
  dGTP <=> dGMP. dGTP + H2O <=> dGMP + Diphosphate (R01855, EC 3.6.1.-). Catalysed by XTP/dITP diphosphohydrolase: A4R43_36380.
  dGTP <=> Deoxyguanosine. dGTP + H2O <=> Deoxyguanosine + Triphosphate (R01856, EC 3.1.5.1). Catalysed by dGTPase: A4R43_05110, A4R43_39800.
  Deoxyguanosine <=> dGMP. dGMP + H2O <=> Deoxyguanosine + Orthophosphate (R01968, EC 3.1.3.5). Catalysed by 5'-nucleotidase: A4R43_31250; 5'-nucleotidase: A4R43_25895; 5'/3'-nucleotidase: A4R43_05465.
  Deoxyguanosine <=> Guanine. Deoxyguanosine + Orthophosphate <=> Guanine + 2-Deoxy-D-ribose 1-phosphate (R01969, EC 2.4.2.1). Catalysed by purine-nucleoside phosphorylase: A4R43_34955.
  Dihydrofolate <=> Folate. Dihydrofolate + NAD+ <=> Folate + NADH + H+ (R02235, EC 1.5.1.3). Catalysed by dihydrofolate reductase: A4R43_12930.
  Folate <=> Tetrahydrofolate. Tetrahydrofolate + 2 NAD+ <=> Folate + 2 NADH + 2 H+ (R00937, EC 1.5.1.3). Catalysed by dihydrofolate reductase: A4R43_12930.
  Tetrahydrofolate <=> 10-Formyltetrahydrofolate. 10-Formyltetrahydrofolate + H2O <=> Formate + Tetrahydrofolate (R00944, EC 3.5.1.10). Catalysed by formyltetrahydrofolate deformylase: purU (A4R43_09610), A4R43_32715.
  Folinic acid <=> 5,10-Methenyltetrahydrofolate. ATP + Folinic acid + H+ <=> ADP + Orthophosphate + 5,10-Methenyltetrahydrofolate (R02301, EC 6.3.3.2). Catalysed by 5-formyltetrahydrofolate cyclo-ligase: A4R43_24955.
  Tetrahydrofolate <=> 10-Formyltetrahydrofolate. L-Methionyl-tRNA + 10-Formyltetrahydrofolate <=> Tetrahydrofolate + N-Formylmethionyl-tRNA (R03940, EC 2.1.2.9). Catalysed by methionyl-tRNA formyltransferase: A4R43_04790, A4R43_37825.
  Tetrahydrofolate <=> 5,10-Methenyltetrahydrofolate. 5'-Phosphoribosylglycinamide + 5,10-Methenyltetrahydrofolate + H2O <=> 5'-Phosphoribosyl-N-formylglycinamide + Tetrahydrofolate (R04326, EC 2.1.2.2). Catalysed by phosphoribosylglycinamide formyltransferase 1: A4R43_34485.
  Folate <=> Tetrahydrofolate. Tetrahydrofolate + 2 NADP+ <=> Folate + 2 NADPH + 2 H+ (R00940, EC 1.5.1.3). Catalysed by dihydrofolate reductase: A4R43_12930.
  Dihydrofolate <=> Folate. Dihydrofolate + NADP+ <=> Folate + NADPH + H+ (R02236, EC 1.5.1.3). Catalysed by dihydrofolate reductase: A4R43_12930.
  L-Methionine <=> Methanethiol. O-Acetyl-L-homoserine + Methanethiol <=> L-Methionine + Acetate (R00651, EC 2.5.1.49). Catalysed by O-acetylhomoserine (thiol)-lyase: A4R43_18535, A4R43_22955.
  Thiosulfate <=> Sulfite. Thiosulfate + Cyanide ion <=> Sulfite + Thiocyanate (R01931, EC 2.8.1.1). Catalysed by thiosulfate/3-mercaptopyruvate sulfurtransferase: A4R43_16680, A4R43_21540, A4R43_32065.
  Adenylyl sulfate <=> P1,P4-Bis(5'-adenosyl)tetraphosphate. Adenylyl sulfate + ATP <=> Sulfate + P1,P4-Bis(5'-adenosyl)tetraphosphate (R01618, EC 2.7.7.53). Catalysed by ATP adenylyltransferase: A4R43_04165.
  AMP <=> Adenosine. ATP + Adenosine <=> ADP + AMP (R00185, EC 2.7.1.20). Catalysed by adenosine kinase: A4R43_17755, A4R43_40920.
  Adenosine <=> Adenine. Adenosine + Orthophosphate <=> Adenine + alpha-D-Ribose 1-phosphate (R01561, EC 2.4.2.1). Catalysed by purine-nucleoside phosphorylase: A4R43_34955; purine-nucleoside/S-methyl-5'-thioadenosine phosphorylase / adenosine deaminase: A4R43_16505.
  AMP <=> Adenine. AMP + Diphosphate <=> Adenine + 5-Phospho-alpha-D-ribose 1-diphosphate (R00190, EC 2.4.2.7). Catalysed by adenine phosphoribosyltransferase: A4R43_04350.
  P1,P4-Bis(5'-adenosyl)tetraphosphate <=> ADP. ADP + ATP <=> Orthophosphate + P1,P4-Bis(5'-adenosyl)tetraphosphate (R00126, EC 2.7.7.53). Catalysed by ATP adenylyltransferase: A4R43_04165.
  ATP <=> 3',5'-Cyclic AMP. ATP <=> 3',5'-Cyclic AMP + Diphosphate (R00089, EC 4.6.1.1). Catalysed by adenylate cyclase: A4R43_20590, A4R43_27915.
  3',5'-Cyclic AMP <=> AMP. 3',5'-Cyclic AMP + H2O <=> AMP (R00191, EC 3.1.4.53). Catalysed by 3',5'-cyclic-AMP phosphodiesterase: A4R43_11010.
  dATP <=> dADP. dATP + Pyruvate <=> dADP + Phosphoenolpyruvate (R01138, EC 2.7.1.40). Catalysed by pyruvate kinase: A4R43_16295.
  dADP <=> dAMP. ATP + dAMP <=> ADP + dADP (R01547, EC 2.7.4.3). Catalysed by adenylate kinase: A4R43_33955.
  dAMP <=> Deoxyadenosine. dAMP + H2O <=> Deoxyadenosine + Orthophosphate (R02088, EC 3.1.3.5). Catalysed by 5'-nucleotidase: A4R43_31250; 5'-nucleotidase: A4R43_25895; 5'/3'-nucleotidase: A4R43_05465.
  Deoxyadenosine <=> Deoxyinosine. Deoxyadenosine + H2O <=> Deoxyinosine + Ammonia (R02556, EC 3.5.4.4). Catalysed by adenosine deaminase: A4R43_34785.
  Deoxyadenosine <=> Adenine. Deoxyadenosine + Orthophosphate <=> Adenine + 2-Deoxy-D-ribose 1-phosphate (R02557, EC 2.4.2.1). Catalysed by purine-nucleoside phosphorylase: A4R43_34955.
  Methanesulfonic acid <=> Sulfite. Methanesulfonic acid + Reduced FMN + Oxygen <=> FMN + Sulfite + H2O + Formaldehyde (R10206, EC 1.14.14.34, 1.14.14.5). Catalysed by FMN reductase: A4R43_27290, A4R43_40160; alkanesulfonate monooxygenase: A4R43_21025.
  L-Methionine <=> Methanethiol. L-Methionine + H2O <=> Methanethiol + Ammonia + 2-Oxobutanoate (R00654, EC 4.4.1.11). Catalysed by methionine-gamma-lyase: A4R43_40885.
  Cob(I)yrinate a,c diamide <=> Adenosyl cobyrinate a,c diamide. Cob(I)yrinate a,c diamide + ATP <=> Adenosyl cobyrinate a,c diamide + Triphosphate (R05220, EC 2.5.1.17). Catalysed by cob(I)alamin adenosyltransferase: A4R43_22330; cob(I)alamin adenosyltransferase: A4R43_41545.
  1-(5'-Phosphoribosyl)-5-amino-4-imidazolecarboxamide <=> 5-Amino-4-imidazolecarboxyamide. 1-(5'-Phosphoribosyl)-5-amino-4-imidazolecarboxamide + Diphosphate <=> 5-Amino-4-imidazolecarboxyamide + 5-Phospho-alpha-D-ribose 1-diphosphate (R04378, EC 2.4.2.7). Catalysed by adenine phosphoribosyltransferase: A4R43_04350.
  Hypoxanthine <=> Deoxyinosine. Deoxyinosine + Orthophosphate <=> Hypoxanthine + 2-Deoxy-D-ribose 1-phosphate (R02748, EC 2.4.2.1). Catalysed by purine-nucleoside phosphorylase: A4R43_34955.
  IMP <=> Hypoxanthine. IMP + Diphosphate <=> Hypoxanthine + 5-Phospho-alpha-D-ribose 1-diphosphate (R01132, EC 2.4.2.8). Catalysed by hypoxanthine phosphoribosyltransferase: A4R43_26845.
  IMP <=> GMP. IMP + Ammonia + NADP+ <=> GMP + NADPH + H+ (R01134, EC 1.7.1.7). Catalysed by GMP reductase: A4R43_23605.
  Dimethylallyl diphosphate <=> tRNA containing 6-isopentenyladenosine. Dimethylallyl diphosphate + tRNA adenine <=> Diphosphate + tRNA containing 6-isopentenyladenosine (R01122, EC 2.5.1.75). Catalysed by tRNA dimethylallyltransferase: A4R43_16850.
  3-Methyl-2-oxobutanoic acid <=> L-Valine. L-Valine + H2O + NAD+ <=> 3-Methyl-2-oxobutanoic acid + Ammonia + NADH + H+ (R01434, EC 1.4.1.23). Catalysed by valine dehydrogenase (NAD+): A4R43_37595, A4R43_38030.
  3-Methyl-2-oxobutanoic acid <=> [Dihydrolipoyllysine-residue (2-methylpropanoyl)transferase] S-(2-methylpropanoyl)dihydrolipoyllysine. 3-Methyl-2-oxobutanoic acid + Enzyme N6-(lipoyl)lysine <=> [Dihydrolipoyllysine-residue (2-methylpropanoyl)transferase] S-(2-methylpropanoyl)dihydrolipoyllysine + CO2 (R01701, EC 1.2.4.4). Catalysed by 2-oxoisovalerate dehydrogenase E1 component subunit alpha: A4R43_31150, A4R43_41635; 2-oxoisovalerate dehydrogenase E1 component subunit beta: A4R43_31145, A4R43_41640.
  2-Oxobutanoate <=> 2-(alpha-Hydroxypropyl)thiamine diphosphate. 2-Oxobutanoate + Thiamin diphosphate <=> 2-(alpha-Hydroxypropyl)thiamine diphosphate + CO2 (R10996, EC 1.2.4.4). Catalysed by 2-oxoisovalerate dehydrogenase E1 component subunit alpha: A4R43_31150, A4R43_41635; 2-oxoisovalerate dehydrogenase E1 component subunit beta: A4R43_31145, A4R43_41640.
  2-(alpha-Hydroxypropyl)thiamine diphosphate <=> Enzyme N6-(S-propyldihydrolipoyl)lysine. 2-(alpha-Hydroxypropyl)thiamine diphosphate + Enzyme N6-(lipoyl)lysine <=> Enzyme N6-(S-propyldihydrolipoyl)lysine + Thiamin diphosphate (R10997, EC 1.2.4.4). Catalysed by 2-oxoisovalerate dehydrogenase E1 component subunit alpha: A4R43_31150, A4R43_41635; 2-oxoisovalerate dehydrogenase E1 component subunit beta: A4R43_31145, A4R43_41640.
  (S)-3-Methyl-2-oxopentanoic acid <=> [Dihydrolipoyllysine-residue (2-methylpropanoyl)transferase] S-(2-methylbutanoyl)dihydrolipoyllysine. (S)-3-Methyl-2-oxopentanoic acid + Enzyme N6-(lipoyl)lysine <=> [Dihydrolipoyllysine-residue (2-methylpropanoyl)transferase] S-(2-methylbutanoyl)dihydrolipoyllysine + CO2 (R04225, EC 1.2.4.4). Catalysed by 2-oxoisovalerate dehydrogenase E1 component subunit alpha: A4R43_31150, A4R43_41635; 2-oxoisovalerate dehydrogenase E1 component subunit beta: A4R43_31145, A4R43_41640.
  (S)-2-Methylbutanoyl-CoA <=> [Dihydrolipoyllysine-residue (2-methylpropanoyl)transferase] S-(2-methylbutanoyl)dihydrolipoyllysine. (S)-2-Methylbutanoyl-CoA + Enzyme N6-(dihydrolipoyl)lysine <=> CoA + [Dihydrolipoyllysine-residue (2-methylpropanoyl)transferase] S-(2-methylbutanoyl)dihydrolipoyllysine (R03174, EC 2.3.1.168). Catalysed by 2-oxoisovalerate dehydrogenase E2 component (dihydrolipoyl transacylase): A4R43_31140, A4R43_41645.
  alpha-D-Glucose <=> D-Fructose (R00878, EC 5.3.1.5). Catalysed by xylose isomerase: A4R43_40700.
  D-Fructose <=> D-Fructose 6-phosphate. ATP + D-Fructose <=> ADP + D-Fructose 6-phosphate (R00760, EC 2.7.1.4). Catalysed by fructokinase: A4R43_25540.
  D-Fructose 1-phosphate <=> Glycerone phosphate. D-Fructose 1-phosphate <=> Glycerone phosphate + D-Glyceraldehyde (R02568, EC 4.1.2.13). Catalysed by fructose-bisphosphate aldolase, class II: A4R43_09130, A4R43_26350, A4R43_31620.
  D-Fructose 1-phosphate <=> D-Fructose 1,6-bisphosphate. ATP + D-Fructose 1-phosphate <=> ADP + D-Fructose 1,6-bisphosphate (R13203, EC 2.7.1.56). Catalysed by 1-phosphofructokinase: A4R43_05470, A4R43_19340.
  alpha-D-Glucose <=> beta-D-Glucose (R01602, EC 5.1.3.3). Catalysed by aldose 1-epimerase: A4R43_10380, A4R43_25565.
  beta-D-Glucose <=> beta-D-Glucose 6-phosphate. ATP + beta-D-Glucose <=> ADP + beta-D-Glucose 6-phosphate (R01600, EC 2.7.1.2). Catalysed by glucokinase: A4R43_16360, A4R43_26355.
  beta-D-Glucose <=> beta-D-Glucose 6-phosphate. Polyphosphate + beta-D-Glucose <=> Polyphosphate + beta-D-Glucose 6-phosphate (R02187, EC 2.7.1.63). Catalysed by polyphosphate glucokinase: A4R43_14080.
  alpha-D-Glucose <=> Dextrin. Dextrin + H2O <=> D-Glucose + Dextrin (R01791, EC 3.2.1.3). Catalysed by glucoamylase: A4R43_26130, A4R43_40445.
  alpha-D-Glucose 6-phosphate <=> alpha-D-Glucose. Protein N(pi)-phospho-L-histidine + D-Glucose <=> Protein histidine + alpha-D-Glucose 6-phosphate (R02738, EC 2.7.1.199). Catalysed by sugar PTS system EIIA component: A4R43_04625.
  CTP <=> CMP. CTP + H2O <=> CMP + Diphosphate (R00515, EC 3.6.1.-). Catalysed by nucleoside triphosphate pyrophosphatase: A4R43_35120.
  CMP <=> Cytidine. CMP + H2O <=> Cytidine + Orthophosphate (R00511, EC 3.1.3.5). Catalysed by 5'-nucleotidase: A4R43_31250; 5'-nucleotidase: A4R43_25895; 5'/3'-nucleotidase: A4R43_05465.
  Cytidine <=> Uridine. Cytidine + H2O <=> Uridine + Ammonia (R01878, EC 3.5.4.5). Catalysed by cytidine deaminase: A4R43_34770.
  Uracil <=> Cytosine. Cytosine + H2O <=> Uracil + Ammonia (R00974, EC 3.5.4.1). Catalysed by cytosine/creatinine deaminase: A4R43_05265.
  3-Oxo-3-ureidopropanoate <=> Malonate. 3-Oxo-3-ureidopropanoate + H2O <=> Malonate + Urea (R07629, EC 3.5.1.95). Catalysed by ureidomalonase: A4R43_34225.
  Uracil <=> Pseudouridine 5'-phosphate. Uracil + D-Ribose 5-phosphate <=> Pseudouridine 5'-phosphate + H2O (R01055, EC 4.2.1.70). Catalysed by pseudouridylate synthase: A4R43_15810.
  dCTP <=> dUTP. dCTP + H2O <=> dUTP + Ammonia (R02325, EC 3.5.4.13). Catalysed by dCTP deaminase: A4R43_31290.
  dUDP <=> dUMP. ATP + dUMP <=> ADP + dUDP (R02098, EC 2.7.4.9). Catalysed by dTMP kinase: A4R43_23240, A4R43_26955.
  L-Lysine <=> (3S)-3,6-Diaminohexanoate (R00461, EC 5.4.3.2). Catalysed by lysine 2,3-aminomutase: A4R43_08355.
  Cadaverine <=> 5-Aminopentanal. Cadaverine + H2O + Oxygen <=> 5-Aminopentanal + Ammonia + Hydrogen peroxide (R06740, EC 1.4.3.21). Catalysed by primary-amine oxidase: A4R43_13430, A4R43_15500.
  L-Serine <=> Dehydroalanine. L-Serine <=> Dehydroalanine + H2O (R00590, EC 4.3.1.17). Catalysed by L-serine dehydratase: A4R43_09615, A4R43_19135.
  L-Serine <=> L-Cysteine. L-Serine + Hydrogen sulfide <=> L-Cysteine + H2O (R00891, EC 4.2.1.22). Catalysed by cystathionine beta-synthase: A4R43_23740.
  L-Serine <=> 5,10-Methylenetetrahydromethanopterin. L-Serine + 5,6,7,8-Tetrahydromethanopterin <=> 5,10-Methylenetetrahydromethanopterin + Glycine + H2O (R09099, EC 2.1.2.1). Catalysed by glycine hydroxymethyltransferase: A4R43_09650, A4R43_19145, glyA.
  D-Glycerate <=> 2-Hydroxy-3-oxopropanoate. D-Glycerate + NAD+ <=> 2-Hydroxy-3-oxopropanoate + NADH + H+ (R01745, EC 1.1.1.60). Catalysed by 2-hydroxy-3-oxopropionate reductase: A4R43_03470, A4R43_05770, A4R43_05995.
  D-Glycerate <=> 2-Hydroxy-3-oxopropanoate. D-Glycerate + NADP+ <=> 2-Hydroxy-3-oxopropanoate + NADPH + H+ (R01747, EC 1.1.1.60). Catalysed by 2-hydroxy-3-oxopropionate reductase: A4R43_03470, A4R43_05770, A4R43_05995.
  Chitin <=> N-Acetyl-D-glucosamine. Chitin + H2O <=> N-Acetyl-D-glucosamine + Chitin (R01206, EC 3.2.1.14). Catalysed by chitinase: A4R43_13575, A4R43_13885, A4R43_16310, A4R43_24150.
  Chitin <=> Chitobiose. Chitin + H2O <=> Chitobiose + Chitin (R02334, EC 3.2.1.14). Catalysed by chitinase: A4R43_13575, A4R43_13885, A4R43_16310, A4R43_24150.
  Chitobiose <=> N-Acetyl-D-glucosamine. Chitobiose + H2O <=> 2 N-Acetyl-D-glucosamine (R00022, EC 3.2.1.52). Catalysed by beta-N-acetylhexosaminidase: A4R43_09570, A4R43_11420, A4R43_27045; hexosaminidase: A4R43_14445, A4R43_24165, A4R43_39435.
  Uroporphyrinogen I <=> Coproporphyrinogen I. Uroporphyrinogen I <=> Coproporphyrinogen I + 4 CO2 (R04972, EC 4.1.1.37). Catalysed by uroporphyrinogen decarboxylase: A4R43_13830.
  Protoporphyrin <=> Magnesium protoporphyrin. ATP + Protoporphyrin + Magnesium cation + H2O <=> ADP + Orthophosphate + Magnesium protoporphyrin + 2 H+ (R03877, EC 6.6.1.1). Catalysed by magnesium chelatase subunit D: A4R43_41540; magnesium chelatase subunit I: A4R43_11000.
  Heme <=> Heme O. Heme + H2O + trans,trans-Farnesyl diphosphate <=> Heme O + Diphosphate (R07411, EC 2.5.1.141). Catalysed by heme o synthase: A4R43_04975.
  Heme O <=> Heme A. Heme O + H2O + 2 Acceptor <=> Heme A + 2 Reduced acceptor (R07412, EC 1.17.99.9). Catalysed by heme a synthase: A4R43_05020.
  Heme <=> Biliverdin. Heme + 6 Reduced ferredoxin + 3 Oxygen + 6 H+ <=> Biliverdin + Fe2+ + CO + 6 Oxidized ferredoxin + 3 H2O (R11579, EC 1.14.15.20). Catalysed by heme oxygenase (biliverdin-producing, ferredoxin): A4R43_25760.
  Hydroxyproline <=> L-1-Pyrroline-3-hydroxy-5-carboxylate. Hydroxyproline + NAD+ <=> L-1-Pyrroline-3-hydroxy-5-carboxylate + NADH + H+ (R03291, EC 1.5.1.2). Catalysed by pyrroline-5-carboxylate reductase: A4R43_32825.
  Hydroxyproline <=> L-1-Pyrroline-3-hydroxy-5-carboxylate. Hydroxyproline + NADP+ <=> L-1-Pyrroline-3-hydroxy-5-carboxylate + NADPH + H+ (R03293, EC 1.5.1.2). Catalysed by pyrroline-5-carboxylate reductase: A4R43_32825.
  L-Proline <=> D-Proline (R01255, EC 5.1.1.4). Catalysed by proline racemase: A4R43_07095.
  UMP <=> UTP. UTP + H2O <=> UMP + Diphosphate (R00662, EC 3.6.1.-). Catalysed by nucleoside triphosphate pyrophosphatase: A4R43_35120.
  UMP <=> Uridine. UMP + H2O <=> Uridine + Orthophosphate (R00963, EC 3.1.3.5). Catalysed by 5'-nucleotidase: A4R43_31250; 5'-nucleotidase: A4R43_25895; 5'/3'-nucleotidase: A4R43_05465.
  UMP <=> Uracil. UMP + Diphosphate <=> Uracil + 5-Phospho-alpha-D-ribose 1-diphosphate (R00966, EC 2.4.2.9). Catalysed by uracil phosphoribosyltransferase: A4R43_34880; pyrimidine operon attenuation protein / uracil phosphoribosyltransferase: A4R43_04710.
  Thiamin diphosphate <=> Thiamin monophosphate. Thiamin diphosphate + H2O <=> Thiamin monophosphate + Orthophosphate (R00615, EC 3.6.1.-). Catalysed by ribosome biogenesis GTPase / thiamine phosphate phosphatase: A4R43_23165.
  Thiamin diphosphate <=> Thiamin triphosphate. Thiamin diphosphate + ADP <=> Thiamin triphosphate + AMP (R11319, EC 2.7.4.3). Catalysed by adenylate kinase: A4R43_33955.
  1-Phosphatidyl-D-myo-inositol <=> Inositol 1-phosphate. 1-Phosphatidyl-D-myo-inositol + H2O <=> Inositol 1-phosphate + 1,2-Diacyl-sn-glycerol (R03332, EC 3.1.4.3). Catalysed by phospholipase C: A4R43_04505.
  Inositol 1-phosphate <=> myo-Inositol. Inositol 1-phosphate + H2O <=> myo-Inositol + Orthophosphate (R01185, EC 3.1.3.25). Catalysed by myo-inositol-1(or 4)-monophosphatase: A4R43_14075, A4R43_20745, A4R43_24590, A4R43_29285, A4R43_33055.
  myo-Inositol <=> 2,4,6/3,5-Pentahydroxycyclohexanone. myo-Inositol + NAD+ <=> 2,4,6/3,5-Pentahydroxycyclohexanone + NADH + H+ (R01183, EC 1.1.1.18). Catalysed by myo-inositol 2-dehydrogenase / D-chiro-inositol 1-dehydrogenase: A4R43_02665, A4R43_19205.
  2,4,6/3,5-Pentahydroxycyclohexanone <=> 3D-3,5/4-Trihydroxycyclohexane-1,2-dione. 2,4,6/3,5-Pentahydroxycyclohexanone <=> 3D-3,5/4-Trihydroxycyclohexane-1,2-dione + H2O (R02782, EC 4.2.1.44). Catalysed by inosose dehydratase: A4R43_19215.
  3D-3,5/4-Trihydroxycyclohexane-1,2-dione <=> 5-Deoxy-D-glucuronate. 3D-3,5/4-Trihydroxycyclohexane-1,2-dione + H2O <=> 5-Deoxy-D-glucuronate (R08603, EC 3.7.1.22). Catalysed by 3D-(3,5/4)-trihydroxycyclohexane-1,2-dione acylhydrolase (decyclizing): A4R43_19250.
  5-Deoxy-D-glucuronate <=> 2-Deoxy-5-keto-D-gluconic acid (R08503, EC 5.3.1.30). Catalysed by 5-deoxy-glucuronate isomerase: A4R43_19245.
  1-Phosphatidyl-D-myo-inositol <=> Phosphatidyl-myo-inositol monomannoside. GDP-D-mannose + 1-Phosphatidyl-D-myo-inositol <=> GDP + Phosphatidyl-myo-inositol monomannoside (R12038, EC 2.4.1.345). Catalysed by phosphatidyl-myo-inositol alpha-mannosyltransferase: A4R43_04190.
  Triacylated phosphatidyl-myo-inositol monomannoside <=> Triacylated phosphatidyl-myo-inositol dimannoside. GDP-D-mannose + Triacylated phosphatidyl-myo-inositol monomannoside <=> GDP + Triacylated phosphatidyl-myo-inositol dimannoside (R12041, EC 2.4.1.346). Catalysed by phosphatidyl-myo-inositol dimannoside synthase: A4R43_17635.
  Triacylated phosphatidyl-myo-inositol dimannoside <=> Triacylated phosphatidyl-myo-inositol trimannoside. GDP-D-mannose + Triacylated phosphatidyl-myo-inositol dimannoside <=> GDP + Triacylated phosphatidyl-myo-inositol trimannoside (R11994, EC 2.4.1.-). Catalysed by alpha-1,6-mannosyltransferase: A4R43_33065.
  Phosphatidyl-myo-inositol monomannoside <=> Phosphatidyl-myo-inositol dimannoside. GDP-D-mannose + Phosphatidyl-myo-inositol monomannoside <=> GDP + Phosphatidyl-myo-inositol dimannoside (R12040, EC 2.4.1.346). Catalysed by phosphatidyl-myo-inositol dimannoside synthase: A4R43_17635.
  Menaquinone <=> Menaquinol. Menaquinone + H+ + NADH <=> Menaquinol + NAD+ (R02964, EC 1.6.5.2). Catalysed by NAD(P)H dehydrogenase (quinone): A4R43_16110, A4R43_19740; NAD(P)H dehydrogenase (quinone): A4R43_40970.
  4-Hydroxybenzoate <=> 4-Hydroxybenzaldehyde. 4-Hydroxybenzaldehyde + NAD+ + H2O <=> 4-Hydroxybenzoate + NADH + H+ (R01293, EC 1.2.1.28). Catalysed by benzaldehyde dehydrogenase (NAD): A4R43_05910, A4R43_07870, A4R43_08650.
  4-Hydroxybenzoate <=> 3,4-Dihydroxybenzoate. 4-Hydroxybenzoate + Oxygen + NADPH + H+ <=> 3,4-Dihydroxybenzoate + NADP+ + H2O (R01298, EC 1.14.13.2). Catalysed by p-hydroxybenzoate 3-monooxygenase: A4R43_00060.
  2-Polyprenyl-6-methoxy-1,4-benzoquinone <=> 2-Polyprenyl-3-methyl-6-methoxy-1,4-benzoquinone. 2-Polyprenyl-6-methoxy-1,4-benzoquinone + S-Adenosyl-L-methionine <=> 2-Polyprenyl-3-methyl-6-methoxy-1,4-benzoquinone + S-Adenosyl-L-homocysteine (R08774). Catalysed by demethylmenaquinone methyltransferase / 2-methoxy-6-polyprenyl-1,4-benzoquinol methylase: A4R43_33070.
  Links Ubiquinol and Ubiquinone. 2 Ubiquinol + Oxygen + 4 H+ <=> 2 Ubiquinone + 2 H2O + 4 H+ (R11325, EC 7.1.1.7). Catalysed by cytochrome bd ubiquinol oxidase subunit I: A4R43_28520, A4R43_35590; cytochrome bd ubiquinol oxidase subunit II: A4R43_28515.
  L-Homocysteine <=> L-Methionine. S-Methyl-L-methionine + L-Homocysteine <=> 2 L-Methionine (R11063, EC 2.1.1.10). Catalysed by homocysteine S-methyltransferase: A4R43_06115.
  meso-2,6-Diaminoheptanedioate <=> UDP-N-acetylmuramoyl-L-alanyl-gamma-D-glutamyl-meso-2,6-diaminopimelate. ATP + UDP-N-acetylmuramoyl-L-alanyl-D-glutamate + meso-2,6-Diaminoheptanedioate <=> ADP + Orthophosphate + UDP-N-acetylmuramoyl-L-alanyl-gamma-D-glutamyl-meso-2,6-diaminopimelate (R02788, EC 6.3.2.13). Catalysed by UDP-N-acetylmuramoyl-L-alanyl-D-glutamate--2,6-diaminopimelate ligase: A4R43_16590.
